Kluyvera_ascorbata_ATCC_33433 (opencobra/cobratoolbox): NAD metabolism
Organism: Kluyvera ascorbata ATCC 33433
20 reactions and 19 genes.

1. L-aspartate oxidase (ASPO1), EC 1.4.3.16, 1.4.3.2
   H2O + O2 + L-aspartate(1-) → Ammonium + Hydrogen peroxide + Oxaloacetate  (cytosol)
   Genes: g.241367.CDS.1544

2. L-aspartate oxidase (ASPO5), EC 1.5.99
   Fumarate + L-aspartate(1-) → H+ + Iminoaspartate + Succinate  (cytosol)

3. quinolinate synthase (QULNS), EC 2.5.1.72
   Dihydroxyacetone phosphate + Iminoaspartate → 2 H2O + phosphate + quinolinate(2-)  (cytosol)
   Genes: g.241367.CDS.329

4. nicotinate-nucleotide diphosphorylase (carboxylating) (NNDPR), EC 2.4.2.19
   2 H+ + 5-Phospho-alpha-D-ribose 1-diphosphate + quinolinate(2-) → CO2 + Diphosphate + Nicotinate D-ribonucleotide  (cytosol)
   Genes: g.241367.CDS.1060

5. nicotinate-nucleotide adenylyltransferase (NNATr), EC 2.7.7.1, 2.7.7.18
   H+ + ATP + Nicotinate D-ribonucleotide → Diphosphate + Deamino-NAD+  (cytosol)
   Genes: g.241367.CDS.2254 or g.241367.CDS.2254

6. NAD synthase (nh3) (NADS1), EC 6.3.1.5, 6.3.5.1
   Ammonium + ATP + Deamino-NAD+ → H+ + NAD+ + AMP + Diphosphate  (cytosol)
   Genes: g.241367.CDS.4170

7. NAD synthase (glutamine-hydrolysing) (NADS2), EC 6.3.5.1
   H2O + ATP + L-glutamine + Deamino-NAD+ → H+ + NAD+ + L-glutamate(1-) + AMP + Diphosphate  (cytosol)

8. Nicotinate-nucleotide dimethylbenzimidazole phosphoribosyltransferase (NNDMBRT), EC 2.4.2.21
   Nicotinate D-ribonucleotide + 5,6-Dimethylbenzimidazole → H+ + Nicotinate + N1-(5-Phospho-alpha-D-ribosyl)-5,6-dimethylbenzimidazole  (cytosol)
   Genes: g.241367.CDS.2272 or g.241367.CDS.2168

9. NAPRTase (NAPRT), EC 2.4.2.11
   H+ + 5-Phospho-alpha-D-ribose 1-diphosphate + Nicotinate → Diphosphate + Nicotinate D-ribonucleotide  (cytosol)
   Genes: g.241367.CDS.1730

10. Nicotinate D-ribonucleotide phosphohydrolase (NT5C), EC 3.1.3.-, 3.1.3.5
   H2O + Nicotinate D-ribonucleotide → phosphate + Nicotinate D-ribonucleoside  (cytosol)
   Genes: g.241367.CDS.1434 or g.241367.CDS.325

11. nucleotide phosphatase (NP1_r), EC 2.4.2.1
   H+ + Nicotinate + alpha-D-Ribose 1-phosphate ⇌ phosphate + Nicotinate D-ribonucleoside  (cytosol)
   Genes: g.241367.CDS.41 or g.241367.CDS.2747

12. L-aspartate oxidase (ASPO6), EC 1.4.3.16
   O2 + L-aspartate(1-) → H+ + Hydrogen peroxide + Iminoaspartate  (cytosol)
   Genes: g.241367.CDS.1544

13. NAD kinase (NADK), EC 2.7.1.23
   NAD+ + ATP → H+ + NADP+ + ADP  (cytosol)
   Genes: g.241367.CDS.2032

14. NAD kinase (dTTP) (NADK2), EC 2.7.1.23
   NAD+ + dTTP → H+ + NADP+ + dTDP  (cytosol)
   Genes: g.241367.CDS.2032

15. nicotinamide-nucleotide adenylyltransferase (NMNAT), EC 2.7.7.1, 2.7.7.18
   H+ + ATP + NMN → NAD+ + Diphosphate  (cytosol)
   Genes: g.241367.CDS.2656 or g.241367.CDS.2254

16. NMN phosphatase (NMNPH)
   H+ + ADP + NMN → ATP + N-Ribosylnicotinamide  (cytosol)
   Genes: g.241367.CDS.2656 or g.241367.CDS.2340

17. purine-nucleoside phosphorylase (PNP), EC 2.4.2, 2.4.2.1
   phosphate + N-Ribosylnicotinamide ⇌ H+ + Nicotinamide + alpha-D-Ribose 1-phosphate  (cytosol)
   Genes: g.241367.CDS.41 or g.241367.CDS.2747

18. nicotinamidase (NNAM), EC 3.5.1.19
   H2O + Nicotinamide → Ammonium + Nicotinate  (cytosol)
   Genes: g.241367.CDS.2328

19. NAD(P) transhydrogenase (B-specific) (THD1)
   NADPH + NAD+ ⇌ NADP+ + NADH  (cytosol)
   Genes: g.241367.CDS.3899 or g.241367.CDS.3181 or g.241367.CDS.3496

20. NAD(P) transhydrogenase (THD2), EC 1.6.1.1
   NADP+ [cytosol] + 2 H+ [extracellular space] + NADH [cytosol] → 2 H+ [cytosol] + NADPH [cytosol] + NAD+ [cytosol]
   Genes: (g.241367.CDS.3496 and g.241367.CDS.3181) or g.241367.CDS.3899